FNEF8-bin_6_1_model_KBase_model (celawson87/reverseEcology): Reactions with no subsystem (part 3 of 3)
Organism: an organism or community that the file does not name
379 reactions and 276 genes.

reaction | equation | compartment | EC | gene rule | PMID
13-methyl-trans-tetra-dec-2-enoyl-ACP:NAD+ oxidoreductase (A-specific) | NADH + H+ + 13-methyl-trans-tetra-dec-2-enoyl-ACP -> NAD + 13-methyl-tetra-decanoyl-ACP | cytosol_0 | 1.3.1.0 | FNEF8-bin_6.genome.CDS.4112 | -
13-methyl-tetra-decanoyl-ACP:malonyl-[acyl-carrier-protein] C-acyltransferase (decarboxylating) | Malonyl-acyl-carrierprotein- + 13-methyl-tetra-decanoyl-ACP -> CO2 + ACP + 15-methyl-3-oxo-hexa-decanoyl-ACP | cytosol_0 | 2.3.1.0 | (FNEF8-bin_6.genome.CDS.3896) and (FNEF8-bin_6.genome.CDS.3900) | -
15-methyl-3-oxo-hexa-decanoyl-ACP:NADP+ oxidoreductase | NADPH + H+ + 15-methyl-3-oxo-hexa-decanoyl-ACP <-> NADP + 15-methyl-3-hydroxy-hexa-decanoyl-ACP | cytosol_0 | 1.1.1.0 | FNEF8-bin_6.genome.CDS.3262 or FNEF8-bin_6.genome.CDS.3414 or FNEF8-bin_6.genome.CDS.4570 or FNEF8-bin_6.genome.CDS.3898 | -
4-amino-5-hydroxymethyl-2-methylpyrimidine synthetase | H2O + AIR <-> 0.5 O2 + Phosphate + H+ + Glycolaldehyde + Toxopyrimidine | cytosol_0 | - | FNEF8-bin_6.genome.CDS.4710 | -
Undecaprenyl-diphospho-N-acetylmuramoyl-(N-acetylglucosamine)- | ATP + NH3 + Undecaprenyl-diphospho-N-acetylmuramoyl-(N-acetylglucosamine)-L-alanyl-D-glutamyl-L-lysyl-D-alanyl-D-alanine -> ADP + Phosphate + H+ + Undecaprenyl-diphospho-N-acetylmuramoyl-(N-acetylglucosamine)-L-alanyl-D-glutaminyl-L-lysyl-D-alanyl-D-alanine | cytosol_0 | 6.3.1.2 | FNEF8-bin_6.genome.CDS.4279 | -
10-methyl-trans-undec-2-enoyl-ACP:NAD+ oxidoreductase (A-specific) | NADH + H+ + 10-methyl-trans-undec-2-enoyl-ACP -> NAD + 10-methyl-undecanoyl-ACP | cytosol_0 | 1.3.1.0 | FNEF8-bin_6.genome.CDS.4112 | -
10-methyl-undecanoyl-ACP:malonyl-[acyl-carrier-protein] C-acyltransferase (decarboxylating) | Malonyl-acyl-carrierprotein- + 10-methyl-undecanoyl-ACP -> CO2 + ACP + 12-methyl-3-oxo-tridecanoyl-ACP | cytosol_0 | 2.3.1.0 | (FNEF8-bin_6.genome.CDS.3900) and (FNEF8-bin_6.genome.CDS.3896) | -
12-methyl-3-oxo-tridecanoyl-ACP:NADP+ oxidoreductase | NADPH + H+ + 12-methyl-3-oxo-tridecanoyl-ACP <-> NADP + 12-methyl-3-hydroxy-tridecanoyl-ACP | cytosol_0 | 1.1.1.0 | FNEF8-bin_6.genome.CDS.3262 or FNEF8-bin_6.genome.CDS.3898 or FNEF8-bin_6.genome.CDS.4570 or FNEF8-bin_6.genome.CDS.3414 | -
6-methyl-trans-hept-2-enoyl-ACP:NAD+ oxidoreductase (A-specific) | NADH + H+ + 6-methyl-trans-hept-2-enoyl-ACP -> NAD + 6-methyl-heptanoyl-ACP | cytosol_0 | 1.3.1.0 | FNEF8-bin_6.genome.CDS.4112 | -
6-methyl-heptanoyl-ACP:malonyl-[acyl-carrier-protein] C-acyltransferase (decarboxylating) | Malonyl-acyl-carrierprotein- + 6-methyl-heptanoyl-ACP -> CO2 + ACP + 8-methyl-3-oxo-nonanoyl-ACP | cytosol_0 | 2.3.1.0 | (FNEF8-bin_6.genome.CDS.3900) and (FNEF8-bin_6.genome.CDS.3896) | -
8-methyl-3-oxo-nonanoyl-ACP:NADP+ oxidoreductase | NADPH + H+ + 8-methyl-3-oxo-nonanoyl-ACP <-> NADP + 8-methyl-3-hydroxy-nonanoyl-ACP | cytosol_0 | 1.1.1.0 | FNEF8-bin_6.genome.CDS.3414 or FNEF8-bin_6.genome.CDS.3898 or FNEF8-bin_6.genome.CDS.4570 or FNEF8-bin_6.genome.CDS.3262 | -
guanylate kinase (GMP:dATP) | H+ + dATP + GMP <-> GDP + dADP | cytosol_0 | - | FNEF8-bin_6.genome.CDS.4413 | -
rxn03282 | NAD + 5beta-Cholestane-3alpha,7alpha,26-triol <-> NADH + H+ + 3alpha,7alpha-Dihydroxy-5beta-cholestan-26-al | cytosol_0 | 1.1.1.1 | FNEF8-bin_6.genome.CDS.3814 or FNEF8-bin_6.genome.CDS.3273 or FNEF8-bin_6.genome.CDS.3268 | -
RNA transcription | -> RNA transcription | cytosol_0 | - | (FNEF8-bin_6.genome.CDS.2730) and (FNEF8-bin_6.genome.CDS.2542) and (FNEF8-bin_6.genome.CDS.3073) and (FNEF8-bin_6.genome.CDS.2970) and (FNEF8-bin_6.genome.CDS.3892) and (FNEF8-bin_6.genome.CDS.2543) and (FNEF8-bin_6.genome.CDS.3931) and (FNEF8-bin_6.genome.CDS.3287) and (FNEF8-bin_6.genome.CDS.4122) | -
rxn02260 | ADP + Phosphate + 3-Hydroxypropanoyl-CoA <-> ATP + CoA + H+ + Hydracrylic acid | cytosol_0 | 3.1.2.4, 6.2.1.- | FNEF8-bin_6.genome.CDS.4527 | -
heptosyltransferase III (LPS core synthesis) | ADP-L-glycero-D-manno-heptose + phospho-heptosyl-heptosyl-kdo2-lipidA <-> ADP + heptosyl-phospho-heptosyl-heptosyl-kdo2-lipidA | cytosol_0 | - | FNEF8-bin_6.genome.CDS.3951 | -
Ferrocytochrome-c:oxygen oxidoreductase | O2 + 4 H+ + 4 Cytochrome c2+ <-> 2 H2O + 4 Cytochrome c3+ | cytosol_0 | 1.7.2.1, 1.9.3.1 | ((FNEF8-bin_6.genome.CDS.2885)) or ((FNEF8-bin_6.genome.CDS.3197)) or ((FNEF8-bin_6.genome.CDS.2884)) or ((FNEF8-bin_6.genome.CDS.3198)) or ((FNEF8-bin_6.genome.CDS.3199)) or ((FNEF8-bin_6.genome.CDS.3200)) or ((FNEF8-bin_6.genome.CDS.2880)) | -
thiol-containing-reductant:hydroperoxide oxidoreductase | 2 RSH + ROOH <-> H2O + Alcohol + R-S-S-R | cytosol_0 | 1.11.1.15 | FNEF8-bin_6.genome.CDS.2597 | -
aldehyde dehydrogenase (aminoacetaldehyde, NAD) | H2O + NAD + Aminoacetaldehyde -> NADH + Glycine + 2 H+ | cytosol_0 | - | FNEF8-bin_6.genome.CDS.2592 or FNEF8-bin_6.genome.CDS.4018 | -
aminopeptidase | H2O + Ala-Leu -> L-Alanine + L-Leucine | cytosol_0 | 3.4.13.18 | ((FNEF8-bin_6.genome.CDS.3756)) or ((FNEF8-bin_6.genome.CDS.3969)) or ((FNEF8-bin_6.genome.CDS.4025)) | -
Secondary_alcohol:NAD+ oxidoreductase | NAD + Secondary alcohol <-> NADH + H+ + Ketone | cytosol_0 | 1.1.1.1 | FNEF8-bin_6.genome.CDS.3268 or FNEF8-bin_6.genome.CDS.3273 or FNEF8-bin_6.genome.CDS.3814 | -
FACOAL170(anteiso) | ATP + CoA + fa12 -> PPi + AMP + fa12coa | cytosol_0 | 6.2.1.3 | FNEF8-bin_6.genome.CDS.4484 or FNEF8-bin_6.genome.CDS.3977 or FNEF8-bin_6.genome.CDS.4498 or FNEF8-bin_6.genome.CDS.4520 | -
2-octaprenyl-6-methoxyphenol hydroxylase | O2 + 2-Octaprenyl-6-methoxyphenol -> H2O + 2-Octaprenyl-6-methoxy-1,4-benzoquinone | cytosol_0 | - | FNEF8-bin_6.genome.CDS.2816 | -
Protein biosynthesis | -> Protein biosynthesis | cytosol_0 | - | (FNEF8-bin_6.genome.CDS.3329) and (FNEF8-bin_6.genome.CDS.2990) and (FNEF8-bin_6.genome.CDS.2737) and (FNEF8-bin_6.genome.CDS.2805) and (FNEF8-bin_6.genome.CDS.2733) and (FNEF8-bin_6.genome.CDS.4458) and (FNEF8-bin_6.genome.CDS.4545 or FNEF8-bin_6.genome.CDS.2747) and (FNEF8-bin_6.genome.CDS.3902) and (FNEF8-bin_6.genome.CDS.4537 or FNEF8-bin_6.genome.CDS.2755) and (FNEF8-bin_6.genome.CDS.4442) and (FNEF8-bin_6.genome.CDS.2756 or FNEF8-bin_6.genome.CDS.4536) and (FNEF8-bin_6.genome.CDS.3755) and (FNEF8-bin_6.genome.CDS.2757 or FNEF8-bin_6.genome.CDS.4535) and (FNEF8-bin_6.genome.CDS.2754 or FNEF8-bin_6.genome.CDS.4538) and (FNEF8-bin_6.genome.CDS.3778) and (FNEF8-bin_6.genome.CDS.3074) and (FNEF8-bin_6.genome.CDS.2825) and (FNEF8-bin_6.genome.CDS.2540) and (FNEF8-bin_6.genome.CDS.4048) and (FNEF8-bin_6.genome.CDS.2740) and (FNEF8-bin_6.genome.CDS.4542 or FNEF8-bin_6.genome.CDS.2750) and (FNEF8-bin_6.genome.CDS.2806) and (FNEF8-bin_6.genome.CDS.2502) and (FNEF8-bin_6.genome.CDS.3992) and (FNEF8-bin_6.genome.CDS.2743 or FNEF8-bin_6.genome.CDS.4549) and (FNEF8-bin_6.genome.CDS.4455) and (FNEF8-bin_6.genome.CDS.4343) and (FNEF8-bin_6.genome.CDS.4311) and (FNEF8-bin_6.genome.CDS.2500) and (FNEF8-bin_6.genome.CDS.2992) and (FNEF8-bin_6.genome.CDS.2731) and (FNEF8-bin_6.genome.CDS.2746 or FNEF8-bin_6.genome.CDS.4546) and (FNEF8-bin_6.genome.CDS.2545) and (FNEF8-bin_6.genome.CDS.4370) and (FNEF8-bin_6.genome.CDS.2829) and (FNEF8-bin_6.genome.CDS.2751 or FNEF8-bin_6.genome.CDS.4541) and (FNEF8-bin_6.genome.CDS.3308) and (FNEF8-bin_6.genome.CDS.3933) and (FNEF8-bin_6.genome.CDS.3290) and (FNEF8-bin_6.genome.CDS.3930) and (FNEF8-bin_6.genome.CDS.2830) and (FNEF8-bin_6.genome.CDS.2544) and (FNEF8-bin_6.genome.CDS.2729) and (FNEF8-bin_6.genome.CDS.2739) and (FNEF8-bin_6.genome.CDS.3875) and (FNEF8-bin_6.genome.CDS.3066) and (FNEF8-bin_6.genome.CDS.4540 or FNEF8-bin_6.genome.CDS.2752) and (FNEF8-bin_6.genome.CDS.2539) and (FNEF8-bin_6.genome.CDS.2505) and (FNEF8-bin_6.genome.CDS.2939) and (FNEF8-bin_6.genome.CDS.4548 or FNEF8-bin_6.genome.CDS.2744) and (FNEF8-bin_6.genome.CDS.4550 or FNEF8-bin_6.genome.CDS.2742) and (FNEF8-bin_6.genome.CDS.3343) and (FNEF8-bin_6.genome.CDS.4539 or FNEF8-bin_6.genome.CDS.2753) and (FNEF8-bin_6.genome.CDS.4551 or FNEF8-bin_6.genome.CDS.2741) and (FNEF8-bin_6.genome.CDS.2541) and (FNEF8-bin_6.genome.CDS.2504) and (FNEF8-bin_6.genome.CDS.2732) and (FNEF8-bin_6.genome.CDS.2991) and (FNEF8-bin_6.genome.CDS.3872) and (FNEF8-bin_6.genome.CDS.2836) and (FNEF8-bin_6.genome.CDS.2738) and (FNEF8-bin_6.genome.CDS.3323) and (FNEF8-bin_6.genome.CDS.2576) and (FNEF8-bin_6.genome.CDS.4589) and (FNEF8-bin_6.genome.CDS.4543 or FNEF8-bin_6.genome.CDS.2749) and (FNEF8-bin_6.genome.CDS.2734) and (FNEF8-bin_6.genome.CDS.3305) and (FNEF8-bin_6.genome.CDS.2748 or FNEF8-bin_6.genome.CDS.4544) and (FNEF8-bin_6.genome.CDS.2503) and (FNEF8-bin_6.genome.CDS.3324) and (FNEF8-bin_6.genome.CDS.3873) and (FNEF8-bin_6.genome.CDS.4766) and (FNEF8-bin_6.genome.CDS.2575) and (FNEF8-bin_6.genome.CDS.2745 or FNEF8-bin_6.genome.CDS.4547) | -
ATP:anthranilate N-adenylyltransferase | ATP + Anthranilate <-> PPi + H+ + N-Adenylylanthranilate | cytosol_0 | 2.7.7.55 | FNEF8-bin_6.genome.CDS.3757 | -
L valine carboxy lyase 2 methylpropanamine forming | H+ + L-Valine <-> CO2 + Isobutylamine | cytosol_0 | 4.1.1.14 | FNEF8-bin_6.genome.CDS.3996 | -
Lysophospholipase L2 (2-acylglycerophosphoglycerol, n-C14:1) | H2O + 2-Acyl-sn-glycero-3-phosphoglycerol tetradec-7-enoyl -> H+ + Glycerophosphoglycerol + tetradecenoate | cytosol_0 | 3.1.1.5 | FNEF8-bin_6.genome.CDS.3988 or FNEF8-bin_6.genome.CDS.3021 or FNEF8-bin_6.genome.CDS.2442 | -
UDPglucosamine 4-epimerase | UDP-glucosamine <-> UDP-galactosamine | cytosol_0 | 5.1.3.16 | FNEF8-bin_6.genome.CDS.3485 or FNEF8-bin_6.genome.CDS.4674 | -
S-Adenosyl-L-methionine:calmodulin-L-lysine N6-methyltransferase | S-Adenosyl-L-methionine + Calmodulin L-lysine <-> S-Adenosyl-homocysteine + H+ + Calmodulin N6-methyl-L-lysine | cytosol_0 | 2.1.1.60 | FNEF8-bin_6.genome.CDS.3157 | -
11-methyl-trans-dodec-2-enoyl-ACP:NAD+ oxidoreductase (A-specific) | NADH + H+ + 11-methyl-trans-dodec-2-enoyl-ACP -> NAD + 11-methyl-dodecanoyl-ACP | cytosol_0 | 1.3.1.0 | FNEF8-bin_6.genome.CDS.4112 | -
11-methyl-dodecanoyl-ACP:malonyl-[acyl-carrier-protein] C-acyltransferase (decarboxylating) | Malonyl-acyl-carrierprotein- + 11-methyl-dodecanoyl-ACP -> CO2 + ACP + 13-methyl-3-oxo-tetra-decanoyl-ACP | cytosol_0 | 2.3.1.0 | (FNEF8-bin_6.genome.CDS.3900) and (FNEF8-bin_6.genome.CDS.3896) | -
13-methyl-3-oxo-tetra-decanoyl-ACP:NADP+ oxidoreductase | NADPH + H+ + 13-methyl-3-oxo-tetra-decanoyl-ACP <-> NADP + 13-methyl-3-hydroxy-tetra-decanoyl-ACP | cytosol_0 | 1.1.1.0 | FNEF8-bin_6.genome.CDS.3898 or FNEF8-bin_6.genome.CDS.4570 or FNEF8-bin_6.genome.CDS.3414 or FNEF8-bin_6.genome.CDS.3262 | -
2-Acetolactate methylmutase | ALCTT <-> 2-Oxo-3-hydroxyisovalerate | cytosol_0 | 5.4.99.3 | FNEF8-bin_6.genome.CDS.4376 | -
3-Oxooctodecanoyl-ACP:malonyl-[acyl-carrier-protein] C-acyltransferase (decarboxylating) | hexadecanoyl-acp + Malonyl-acyl-carrierprotein- -> CO2 + ACP + 3-Oxooctodecanoyl-ACP | cytosol_0 | 2.3.1.0 | (FNEF8-bin_6.genome.CDS.3896) and (FNEF8-bin_6.genome.CDS.3900) | -
3-Hydroxyoctodecanoyl-ACP:NADP+ oxidoreductase | NADPH + H+ + 3-Oxooctodecanoyl-ACP <-> NADP + 3-Hydroxyoctodecanoyl-ACP | cytosol_0 | 1.1.1.0 | FNEF8-bin_6.genome.CDS.3262 or FNEF8-bin_6.genome.CDS.3414 or FNEF8-bin_6.genome.CDS.3898 or FNEF8-bin_6.genome.CDS.4570 | -
isopentadecanoyl-lipoteichoic acid synthesis (n=24), linked, N-acetylglucosamine substituted | 24 UDP-N-acetylglucosamine + Isopentadecanoyllipoteichoic acid (n=24), linked, unsubstituted <-> 24 UDP + Isopentadecanoyllipoteichoic acid (n=24), linked, N-acetyl-D-glucosamine | cytosol_0 | 2.7.8.- | FNEF8-bin_6.genome.CDS.4690 | -
rxn04132 | H2O + 5-Hydroxyisourate -> CO2 + H+ + (R)-Allantoin | cytosol_0 | - | unknown gene | -
ATP:viomycin O-phosphotransferase | ATP + Viomycin <-> ADP + H+ + O-Phosphoviomycin | cytosol_0 | 2.7.1.103 | FNEF8-bin_6.genome.CDS.3578 | -
Se-Adenosylselenohomocysteine hydrolase | H2O + Se-Adenosylselenohomocysteine <-> Adenosine + Selenohomocysteine | cytosol_0 | 3.3.1.1 | FNEF8-bin_6.genome.CDS.2422 | -
D glucose aldose ketose isomerase | D-Glucose <-> D-Fructose | cytosol_0 | 5.3.1.5 | FNEF8-bin_6.genome.CDS.2559 | -
D mannose 6 phosphate aldose ketose isomerase | D-mannose-6-phosphate <-> D-fructose-6-phosphate | cytosol_0 | 5.3.1.8 | FNEF8-bin_6.genome.CDS.4660 | -
D glucose 6 phosphate aldose ketose isomerase | D-glucose-6-phosphate <-> D-fructose-6-phosphate | cytosol_0 | 5.3.1.9 | FNEF8-bin_6.genome.CDS.2559 | -
beta D fructose 2 6 bisphosphate 2 phosphohydrolase | H2O + D-Fructose 2,6-bisphosphate <-> Phosphate + 2 H+ + D-fructose-6-phosphate | cytosol_0 | 3.1.3.46 | FNEF8-bin_6.genome.CDS.2845 | -
Lysophospholipase L2 (2-acylglycerophosphoethanolamine, n-C14:1) | H2O + 2-Acyl-sn-glycero-3-phosphoethanolamine tetradec-7-enoyl -> H+ + Glycerophosphoethanolamine + tetradecenoate | cytosol_0 | 3.1.1.5 | FNEF8-bin_6.genome.CDS.2442 or FNEF8-bin_6.genome.CDS.3021 or FNEF8-bin_6.genome.CDS.3988 | -
10-methyl-trans-dodec-2-enoyl-ACP:NAD+ oxidoreductase (A-specific) | NADH + H+ + 10-methyl-trans-dodec-2-enoyl-ACP -> NAD + 10-methyl-dodecanoyl-ACP | cytosol_0 | 1.3.1.0 | FNEF8-bin_6.genome.CDS.4112 | -
10-methyl-dodecanoyl-ACP:malonyl-[acyl-carrier-protein] C-acyltransferase (decarboxylating) | Malonyl-acyl-carrierprotein- + 10-methyl-dodecanoyl-ACP -> CO2 + ACP + 12-methyl-3-oxo-tetra-decanoyl-ACP | cytosol_0 | 2.3.1.0 | (FNEF8-bin_6.genome.CDS.3900) and (FNEF8-bin_6.genome.CDS.3896) | -
12-methyl-3-oxo-tetra-decanoyl-ACP:NADP+ oxidoreductase | NADPH + H+ + 12-methyl-3-oxo-tetra-decanoyl-ACP <-> NADP + 12-methyl-3-hydroxy-tetra-decanoyl-ACP | cytosol_0 | 1.1.1.0 | FNEF8-bin_6.genome.CDS.3414 or FNEF8-bin_6.genome.CDS.4570 or FNEF8-bin_6.genome.CDS.3898 or FNEF8-bin_6.genome.CDS.3262 | -
isoheptadecanoyl-lipoteichoic acid synthesis (n=24), linked, N-acetylglucosamine substituted | 24 UDP-N-acetylglucosamine + Isoheptadecanoyllipoteichoic acid (n=24), linked, unsubstituted <-> 24 UDP + Isoheptadecanoyllipoteichoic acid (n=24), linked, N-acetyl-D-glucosamine | cytosol_0 | 2.7.8.- | FNEF8-bin_6.genome.CDS.4690 | -
FACOAL140(ISO) | ATP + CoA + fa1 -> PPi + AMP + fa1coa | cytosol_0 | 6.2.1.3 | FNEF8-bin_6.genome.CDS.4484 or FNEF8-bin_6.genome.CDS.4520 or FNEF8-bin_6.genome.CDS.4498 or FNEF8-bin_6.genome.CDS.3977 | -
Dimethylallyl-diphosphate:aspulvinone-E dimethylallyltransferase | 2 DMAPP + Aspulvinone E <-> 2 PPi + 2 H+ + Aspulvinone H | cytosol_0 | 2.5.1.35 | FNEF8-bin_6.genome.CDS.3373 | -
rxn06750 | CMP-N-acetylneuraminate + GM2 <-> CMP + H+ + GD2 | cytosol_0 | 2.4.99.8 | FNEF8-bin_6.genome.CDS.3294 | -
Diisopropyl-fluorophosphate fluorohydrolase | H2O + Isoflurophate <-> 2 H+ + F- + Diisopropyl phosphate | cytosol_0 | 3.1.8.2 | FNEF8-bin_6.genome.CDS.4426 | -
Glycolate oxidase | Glycolate + Ubiquinone-8 <-> Glyoxalate + Ubiquinol-8 | cytosol_0 | - | (FNEF8-bin_6.genome.CDS.3369) and (FNEF8-bin_6.genome.CDS.3368) and (FNEF8-bin_6.genome.CDS.3370) | -
aldehyde dehydrogenase (glyoxylate, NAD) | H2O + NAD + Glyoxalate <-> NADH + 2 H+ + Oxalate | cytosol_0 | - | FNEF8-bin_6.genome.CDS.2592 or FNEF8-bin_6.genome.CDS.4018 | -
9-methyl-trans-dec-2-enoyl-ACP:NAD+ oxidoreductase (A-specific) | NADH + H+ + 9-methyl-trans-dec-2-enoyl-ACP -> NAD + 9-methyl-decanoyl-ACP | cytosol_0 | 1.3.1.0 | FNEF8-bin_6.genome.CDS.4112 | -
9-methyl-decanoyl-ACP:malonyl-[acyl-carrier-protein] C-acyltransferase (decarboxylating) | Malonyl-acyl-carrierprotein- + 9-methyl-decanoyl-ACP -> CO2 + ACP + 11-methyl-3-oxo-dodecanoyl-ACP | cytosol_0 | 2.3.1.0 | (FNEF8-bin_6.genome.CDS.3900) and (FNEF8-bin_6.genome.CDS.3896) | -
11-methyl-3-oxo-dodecanoyl-ACP:NADP+ oxidoreductase | NADPH + H+ + 11-methyl-3-oxo-dodecanoyl-ACP <-> NADP + 11-methyl-3-hydroxy-dodecanoyl-ACP | cytosol_0 | 1.1.1.0 | FNEF8-bin_6.genome.CDS.3414 or FNEF8-bin_6.genome.CDS.4570 or FNEF8-bin_6.genome.CDS.3898 or FNEF8-bin_6.genome.CDS.3262 | -
PPTT | Isopentenyldiphosphate + pendp -> PPi + H+ + all-trans-Hexaprenyl diphosphate | cytosol_0 | 2.5.1.-, 2.5.1.33 | FNEF8-bin_6.genome.CDS.2577 | -
trans-hexaprenyltranstransferase | Isopentenyldiphosphate + all-trans-Hexaprenyl diphosphate -> PPi + H+ + all-trans-Heptaprenyl diphosphate | cytosol_0 | 2.5.1.-, 2.5.1.30 | FNEF8-bin_6.genome.CDS.2577 | -
rxn12008 | Isopentenyldiphosphate + all-trans-Heptaprenyl diphosphate -> PPi + H+ + Farnesylfarnesylgeraniol | cytosol_0 | 2.5.1.- | FNEF8-bin_6.genome.CDS.2577 | -
4-methyl-trans-pent-2-enoyl-ACP:NAD+ oxidoreductase (A-specific) | NADH + H+ + 4-methyl-trans-pent-2-enoyl-ACP -> NAD + 4-methyl-pentanoyl-ACP | cytosol_0 | 1.3.1.0 | FNEF8-bin_6.genome.CDS.4112 | -
4-methyl-pentanoyl-ACP:malonyl-[acyl-carrier-protein] C-acyltransferase (decarboxylating) | Malonyl-acyl-carrierprotein- + 4-methyl-pentanoyl-ACP -> CO2 + ACP + 6-methyl-3-oxo-heptanoyl-ACP | cytosol_0 | 2.3.1.0 | (FNEF8-bin_6.genome.CDS.3896) and (FNEF8-bin_6.genome.CDS.3900) | -
6-methyl-3-oxo-heptanoyl-ACP:NADP+ oxidoreductase | NADPH + H+ + 6-methyl-3-oxo-heptanoyl-ACP <-> NADP + 6-methyl-3-hydroxy-heptanoyl-ACP | cytosol_0 | 1.1.1.0 | FNEF8-bin_6.genome.CDS.3898 or FNEF8-bin_6.genome.CDS.4570 or FNEF8-bin_6.genome.CDS.3414 or FNEF8-bin_6.genome.CDS.3262 | -
2 oxo acid carboxy lyase aldehyde forming | H+ + 2-Oxo acid <-> CO2 + RCHO | cytosol_0 | 4.1.1.1 | FNEF8-bin_6.genome.CDS.2762 | -
12-methyl-trans-tridec-2-enoyl-ACP:NAD+ oxidoreductase (A-specific) | NADH + H+ + 12-methyl-trans-tridec-2-enoyl-ACP -> NAD + 12-methyl-tridecanoyl-ACP | cytosol_0 | 1.3.1.0 | FNEF8-bin_6.genome.CDS.4112 | -
12-methyl-tridecanoyl-ACP:malonyl-[acyl-carrier-protein] C-acyltransferase (decarboxylating) | Malonyl-acyl-carrierprotein- + 12-methyl-tridecanoyl-ACP -> CO2 + ACP + 14-methyl-3-oxo-pentadecanoyl-ACP | cytosol_0 | 2.3.1.0 | (FNEF8-bin_6.genome.CDS.3900) and (FNEF8-bin_6.genome.CDS.3896) | -
14-methyl-3-oxo-pentadecanoyl-ACP:NADP+ oxidoreductase | NADPH + H+ + 14-methyl-3-oxo-pentadecanoyl-ACP <-> NADP + 14-methyl-3-hydroxy-pentadecanoyl-ACP | cytosol_0 | 1.1.1.0 | FNEF8-bin_6.genome.CDS.3262 or FNEF8-bin_6.genome.CDS.4570 or FNEF8-bin_6.genome.CDS.3898 or FNEF8-bin_6.genome.CDS.3414 | -
[Protein]-L-serine epimerase | Protein serine <-> [Protein]-D-serine | cytosol_0 | 5.1.1.16 | FNEF8-bin_6.genome.CDS.4173 | -
Glycerone phosphate phosphohydrolase (alkaline optimum) | H2O + Glycerone-phosphate -> Phosphate + Glycerone | cytosol_0 | 3.1.3.1, 3.1.3.2 | FNEF8-bin_6.genome.CDS.3582 or FNEF8-bin_6.genome.CDS.4558 | -
FACOAL170(ISO) | ATP + CoA + fa11 -> PPi + AMP + fa11coa | cytosol_0 | 6.2.1.3 | FNEF8-bin_6.genome.CDS.3977 or FNEF8-bin_6.genome.CDS.4498 or FNEF8-bin_6.genome.CDS.4520 or FNEF8-bin_6.genome.CDS.4484 | -
cyclic 2,3-diphosphoglycerate synthase | ATP + DPG <-> ADP + Phosphate + H+ + cDPG | cytosol_0 | 4.6.1.- | FNEF8-bin_6.genome.CDS.4747 | -
CMP N acetylneuraminate alpha N acetylneuraminyl 2 3 beta D galactoside alpha 2 8 N acetylneuraminyltransferase | CMP-N-acetylneuraminate + alpha-N-Acetylneuraminyl-2,3-beta-D-galactosyl-R <-> CMP + H+ + alpha-N-Acetylneuraminyl-2,8-alpha-N-acetylneuraminyl-2,3-beta-D- galactosyl-R | cytosol_0 | 2.4.99.8 | FNEF8-bin_6.genome.CDS.3294 | -
Lysophospholipase L1 (2-acylglycerophosphoethanolamine, n-C18:0) (periplasm) | H2O + H+ + L-2-Lysophosphatidylethanolamine -> Glycerophosphoethanolamine + ocdca | cytosol_0 | 3.1.1.5 | FNEF8-bin_6.genome.CDS.3988 or FNEF8-bin_6.genome.CDS.2442 or FNEF8-bin_6.genome.CDS.3021 | -
Acetyl-CoA:chloramphenicol O3-acetyltransferase | Acetyl-CoA + Chloramphenicol <-> CoA + Chloramphenicol 3-acetate | cytosol_0 | 2.3.1.28 | FNEF8-bin_6.genome.CDS.4491 or FNEF8-bin_6.genome.CDS.2983 | -
Lysolecithin 2,3-acylmutase | 3-Lysolecithin <-> 2-Lysolecithin | cytosol_0 | 5.4.1.1 | FNEF8-bin_6.genome.CDS.3594 | -
14-methyl-trans-hexa-dec-2-enoyl-ACP:NAD+ oxidoreductase (A-specific) | NADH + H+ + 14-methyl-trans-hexa-dec-2-enoyl-ACP -> NAD + 14-methyl-hexa-decanoyl-ACP | cytosol_0 | 1.3.1.0 | FNEF8-bin_6.genome.CDS.4112 | -
stearoyl-lipoteichoic acid synthesis (n=24), linked, N-acetylglucosamine substituted | 24 UDP-N-acetylglucosamine + Stearoyllipoteichoic acid (n=24), linked, unsubstituted <-> 24 UDP + Stearoyllipoteichoic acid (n=24), linked, N-acetyl-D-glucosamine | cytosol_0 | 2.7.8.- | FNEF8-bin_6.genome.CDS.4690 | -
FACOAL150(ISO) | ATP + CoA + fa3 -> PPi + AMP + fa3coa | cytosol_0 | 6.2.1.3 | FNEF8-bin_6.genome.CDS.4484 or FNEF8-bin_6.genome.CDS.4520 or FNEF8-bin_6.genome.CDS.4498 or FNEF8-bin_6.genome.CDS.3977 | -
rxn07056 | H2O + Amide <-> NH3 + Carboxylic acid | cytosol_0 | 3.5.1.1, 3.5.1.12, 3.5.1.19 | FNEF8-bin_6.genome.CDS.4433 or FNEF8-bin_6.genome.CDS.3240 | -
Dihydrolipoamide:NAD+ oxidoreductase | NAD + Dihydrolipoamide <-> NADH + H+ + Lipoamide | cytosol_0 | 1.8.1.4 | ((FNEF8-bin_6.genome.CDS.4439)) or ((FNEF8-bin_6.genome.CDS.4268)) | -
UDPgalactose D galactosyl 1 4 beta D glucosyl R beta 1 3 galactosyltransferase | UDP-galactose + D-Galactosyl-1,4-beta-D-glucosyl-R <-> UDP + D-Galactosyl-1,3-beta-D-galactosyl-1,4-beta-D-glucosyl-R | cytosol_0 | 2.4.1.179 | FNEF8-bin_6.genome.CDS.3742 | -
isohexadecanoyl-lipoteichoic acid synthesis (n=24), linked, N-acetylglucosamine substituted | 24 UDP-N-acetylglucosamine + Isohexadecanoyllipoteichoic acid (n=24), linked, unsubstituted <-> 24 UDP + Isohexadecanoyllipoteichoic acid (n=24), linked, N-acetyl-D-glucosamine | cytosol_0 | 2.7.8.- | FNEF8-bin_6.genome.CDS.4690 | -
Lysophospholipase L2 (2-acylglycerophosphotidate, n-C14:1) | H2O + 2-tetradec-7-enoyl-sn-glycerol 3-phosphate -> 2 H+ + Glycerol-3-phosphate + tetradecenoate | cytosol_0 | 3.1.1.5 | FNEF8-bin_6.genome.CDS.3988 or FNEF8-bin_6.genome.CDS.2442 or FNEF8-bin_6.genome.CDS.3021 | -
4-methyl-trans-hex-2-enoyl-ACP:NAD+ oxidoreductase (A-specific) | NADH + H+ + 4-methyl-trans-hex-2-enoyl-ACP -> NAD + 4-methyl-hexanoyl-ACP | cytosol_0 | 1.3.1.0 | FNEF8-bin_6.genome.CDS.4112 | -
4-methyl-hexanoyl-ACP:malonyl-[acyl-carrier-protein] C-acyltransferase (decarboxylating) | Malonyl-acyl-carrierprotein- + 4-methyl-hexanoyl-ACP -> CO2 + ACP + 6-methyl-3-oxo-octanoyl-ACP | cytosol_0 | 2.3.1.0 | (FNEF8-bin_6.genome.CDS.3896) and (FNEF8-bin_6.genome.CDS.3900) | -
6-methyl-3-oxo-octanoyl-ACP:NADP+ oxidoreductase | NADPH + H+ + 6-methyl-3-oxo-octanoyl-ACP <-> NADP + 6-methyl-3-hydroxy-octanoyl-ACP | cytosol_0 | 1.1.1.0 | FNEF8-bin_6.genome.CDS.3262 or FNEF8-bin_6.genome.CDS.3414 or FNEF8-bin_6.genome.CDS.4570 or FNEF8-bin_6.genome.CDS.3898 | -
R tartrate carboxy lyase D glycerate forming | H+ + Tartrate -> CO2 + Glycerate | cytosol_0 | 4.1.1.73 | (FNEF8-bin_6.genome.CDS.3612 or FNEF8-bin_6.genome.CDS.4334) and (FNEF8-bin_6.genome.CDS.3612 or FNEF8-bin_6.genome.CDS.4334) | -
8-methyl-trans-non-2-enoyl-ACP:NAD+ oxidoreductase (A-specific) | NADH + H+ + 8-methyl-trans-non-2-enoyl-ACP -> NAD + 8-methyl-nonanoyl-ACP | cytosol_0 | 1.3.1.0 | FNEF8-bin_6.genome.CDS.4112 | -
8-methyl-nonanoyl-ACP:malonyl-[acyl-carrier-protein] C-acyltransferase (decarboxylating) | Malonyl-acyl-carrierprotein- + 8-methyl-nonanoyl-ACP -> CO2 + ACP + 10-methyl-3-oxo-undecanoyl-ACP | cytosol_0 | 2.3.1.0 | (FNEF8-bin_6.genome.CDS.3896) and (FNEF8-bin_6.genome.CDS.3900) | -
10-methyl-3-oxo-undecanoyl-ACP:NADP+ oxidoreductase | NADPH + H+ + 10-methyl-3-oxo-undecanoyl-ACP <-> NADP + 10-methyl-3-hydroxy-undecanoyl-ACP | cytosol_0 | 1.1.1.0 | FNEF8-bin_6.genome.CDS.4570 or FNEF8-bin_6.genome.CDS.3898 or FNEF8-bin_6.genome.CDS.3414 or FNEF8-bin_6.genome.CDS.3262 | -
Undecaprenyl-diphospho-N-acetylmuramoyl-(N-acetylglucosamine)- | ATP + NH3 + Undecaprenyl-diphospho-N-acetylmuramoyl--N-acetylglucosamine-L-ala-D-glu-meso-2-6-diaminopimeloyl-D-ala-D-ala -> ADP + Phosphate + H+ + Undecaprenyl-diphospho-N-acetylmuramoyl-(N-acetylglucosamine)-L-alanyl-D-glutaminyl-meso-2,6-diaminopimeloyl-D-alanyl-D-alanine | cytosol_0 | 6.3.1.2 | FNEF8-bin_6.genome.CDS.4279 | -
adenylate kinase (Inorganic triphosphate) | AMP + Triphosphate <-> ADP + PPi | cytosol_0 | - | FNEF8-bin_6.genome.CDS.4636 | -
rxn04133 | H2O + 5-Hydroxyisourate -> CO2 + H+ + Allantoin | cytosol_0 | - | unknown gene | -
myristoyl-lipoteichoic acid synthesis (n=24), linked, N-acetylglucosamine substituted | 24 UDP-N-acetylglucosamine + Myristoyllipoteichoic acid (n=24), linked, unsubstituted <-> 24 UDP + Myristoyllipoteichoic acid (n=24), linked, N-acetyl-D-glucosamine | cytosol_0 | 2.7.8.- | FNEF8-bin_6.genome.CDS.4690 | -
protein dithiol NADP oxidoreductase | NADP + Protein dithiol <-> NADPH + H+ + Protein disulfide | cytosol_0 | 1.8.1.8 | FNEF8-bin_6.genome.CDS.2727 | -
trans-Octodec-2-enoyl-ACP:NAD+ oxidoreductase (A-specific) | NADH + H+ + trans-Octodec-2-enoyl-ACP -> NAD + Octodecanoyl-ACP | cytosol_0 | 1.3.1.0 | FNEF8-bin_6.genome.CDS.4112 | -
2-Methylpropanoyl-CoA:oxygen 2,3-oxidoreductase | O2 + 2 Isobutyryl-CoA -> 2 H2O + 2 Methacrylyl-CoA | cytosol_0 | 1.3.99.2 | FNEF8-bin_6.genome.CDS.4528 or FNEF8-bin_6.genome.CDS.4531 or FNEF8-bin_6.genome.CDS.3087 | -
rxn06759 | CMP-N-acetylneuraminate + GM1 <-> CMP + H+ + GD1b | cytosol_0 | 2.4.99.8 | FNEF8-bin_6.genome.CDS.3294 | -
isotetradecanoyl-lipoteichoic acid synthesis (n=24), linked, N-acetylglucosamine substituted | 24 UDP-N-acetylglucosamine + Isotetradecanoyllipoteichoic acid (n=24), linked, unsubstituted <-> 24 UDP + Isotetradecanoyllipoteichoic acid (n=24), linked, N-acetyl-D-glucosamine | cytosol_0 | 2.7.8.- | FNEF8-bin_6.genome.CDS.4690 | -
5-methyl-trans-hex-2-enoyl-ACP:NAD+ oxidoreductase (A-specific) | NADH + H+ + 5-methyl-trans-hex-2-enoyl-ACP -> NAD + 5-methyl-hexanoyl-ACP | cytosol_0 | 1.3.1.0 | FNEF8-bin_6.genome.CDS.4112 | -
5-methyl-hexanoyl-ACP:malonyl-[acyl-carrier-protein] C-acyltransferase (decarboxylating) | Malonyl-acyl-carrierprotein- + 5-methyl-hexanoyl-ACP -> CO2 + ACP + 7-methyl-3-oxo-octanoyl-ACP | cytosol_0 | 2.3.1.0 | (FNEF8-bin_6.genome.CDS.3900) and (FNEF8-bin_6.genome.CDS.3896) | -
7-methyl-3-oxo-octanoyl-ACP:NADP+ oxidoreductase | NADPH + H+ + 7-methyl-3-oxo-octanoyl-ACP <-> NADP + 7-methyl-3-hydroxy-octanoyl-ACP | cytosol_0 | 1.1.1.0 | FNEF8-bin_6.genome.CDS.3898 or FNEF8-bin_6.genome.CDS.4570 or FNEF8-bin_6.genome.CDS.3414 or FNEF8-bin_6.genome.CDS.3262 | -
3-Hydroxy-2-methylpropanoyl-CoA hydrolase | H2O + 3-Hydroxyisobutyryl-CoA <-> CoA + 2 H+ + 3-Hydroxyisobutyrate | cytosol_0 | 3.1.2.4 | FNEF8-bin_6.genome.CDS.4527 | -
3-Hydroxy-2-methylpropanoate:NAD+ oxidoreductase | NAD + 3-Hydroxyisobutyrate <-> NADH + H+ + 3-Oxo-2-methylpropanoate | cytosol_0 | 1.1.1.31 | ((FNEF8-bin_6.genome.CDS.4526)) or ((FNEF8-bin_6.genome.CDS.4480 or FNEF8-bin_6.genome.CDS.4529)) or ((FNEF8-bin_6.genome.CDS.4526)) | -
2-Methyl-3-oxopropanoate:NAD+ oxidoreductase (CoA-propanoylating) | NAD + CoA + 3-Oxo-2-methylpropanoate <-> NADH + CO2 + Propionyl-CoA | cytosol_0 | 1.2.1.27 | FNEF8-bin_6.genome.CDS.4524 or FNEF8-bin_6.genome.CDS.3617 | -
2 dehydropantoate formaldehyde lyase 3 methyl 2 oxobutanoate forming | 2-Dehydropantoate <-> Formaldehyde + 3-Methyl-2-oxobutanoate | cytosol_0 | 2.1.2.11, 4.1.2.12 | FNEF8-bin_6.genome.CDS.2819 | -
formaldehyde:NAD+ oxidoreductase (mycothiol-formylating) | NAD + Formaldehyde + Mycothiol <-> NADH + H+ + S-Formylmycothiol | cytosol_0 | 1.2.1.-, 1.2.1.66 | FNEF8-bin_6.genome.CDS.4235 | -
4-(phosphonooxy)threonine:NAD oxidoreductase | NAD + 4-(Phosphonooxy)-threonine <-> NADH + CO2 + 3-Amino-2-oxopropyl phosphate | cytosol_0 | 1.1.1.262 | FNEF8-bin_6.genome.CDS.400 | -
Malonyl-CoA:anthranilate N-malonyltransferase | Malonyl-CoA + Anthranilate <-> CoA + N-Malonylanthranilate | cytosol_0 | 2.3.1.113 | FNEF8-bin_6.genome.CDS.3761 | -
Branched chain acyl CoA dehydrogenase | FADH2 + Tiglyl-CoA -> FAD + H+ + 2-Methylbutyryl-CoA | cytosol_0 | 1.3.99.12 | FNEF8-bin_6.genome.CDS.3693 | -
(S)-2-methylbutanoyl-CoA:oxygen 2,3-oxidoreductase | O2 + 2 2-Methylbutyryl-CoA -> 2 H2O + 2 Tiglyl-CoA | cytosol_0 | 1.3.99.2 | FNEF8-bin_6.genome.CDS.4531 or FNEF8-bin_6.genome.CDS.3087 or FNEF8-bin_6.genome.CDS.4528 | -
biotin-carboxyl-carrier-protein:carbon-dioxide ligase (ADP-forming) | ATP + H2CO3 + Holo-[carboxylase] <-> ADP + Phosphate + H+ + Carboxybiotin-carboxyl-carrier protein | cytosol_0 | 6.3.4.14 | (FNEF8-bin_6.genome.CDS.4565) and (FNEF8-bin_6.genome.CDS.4566) | -
Acetyl-CoA:carbon-dioxide ligase (ADP-forming) | Acetyl-CoA + Carboxybiotin-carboxyl-carrier protein -> Malonyl-CoA + Holo-[carboxylase] | cytosol_0 | 6.4.1.2 | (FNEF8-bin_6.genome.CDS.4457) and (FNEF8-bin_6.genome.CDS.4229) | -
dihydroorotic acid (menaquinone-8) | S-Dihydroorotate + Menaquinone 8 -> Orotate + Menaquinol 8 | cytosol_0 | 1.3.3.1 | FNEF8-bin_6.genome.CDS.4263 | -
fumarate reductase | Fumarate + Menaquinol 8 <-> Succinate + Menaquinone 8 | cytosol_0 | 1.3.99.1 | ((FNEF8-bin_6.genome.CDS.4243 or FNEF8-bin_6.genome.CDS.2423 or FNEF8-bin_6.genome.CDS.3805)) or ((FNEF8-bin_6.genome.CDS.4245) and (FNEF8-bin_6.genome.CDS.10) and (FNEF8-bin_6.genome.CDS.4244)) or ((FNEF8-bin_6.genome.CDS.3805 or FNEF8-bin_6.genome.CDS.2423 or FNEF8-bin_6.genome.CDS.4243) and (FNEF8-bin_6.genome.CDS.3810 or FNEF8-bin_6.genome.CDS.4242 or FNEF8-bin_6.genome.CDS.2424)) | -
fumarate reductase | Fumarate + 2-Demethylmenaquinol 8 <-> Succinate + 2-Demethylmenaquinone 8 | cytosol_0 | 1.3.99.1 | ((FNEF8-bin_6.genome.CDS.4243 or FNEF8-bin_6.genome.CDS.2423 or FNEF8-bin_6.genome.CDS.3805)) or ((FNEF8-bin_6.genome.CDS.4244) and (FNEF8-bin_6.genome.CDS.10) and (FNEF8-bin_6.genome.CDS.4245)) or ((FNEF8-bin_6.genome.CDS.2424 or FNEF8-bin_6.genome.CDS.3810 or FNEF8-bin_6.genome.CDS.4242) and (FNEF8-bin_6.genome.CDS.4243 or FNEF8-bin_6.genome.CDS.2423 or FNEF8-bin_6.genome.CDS.3805)) | -
Glycolate oxidase | Glycolate + 2-Demethylmenaquinone 8 -> Glyoxalate + 2-Demethylmenaquinol 8 | cytosol_0 | - | (FNEF8-bin_6.genome.CDS.3368) and (FNEF8-bin_6.genome.CDS.3369) and (FNEF8-bin_6.genome.CDS.3370) | -
L-Lactate dehydrogenase (menaquinone) | L-Lactate + Menaquinone 8 -> Pyruvate + Menaquinol 8 | cytosol_0 | 1.1.2.3 | FNEF8-bin_6.genome.CDS.3541 or FNEF8-bin_6.genome.CDS.3675 | -
Glycolate oxidase | Glycolate + Menaquinone 8 -> Glyoxalate + Menaquinol 8 | cytosol_0 | - | (FNEF8-bin_6.genome.CDS.3368) and (FNEF8-bin_6.genome.CDS.3369) and (FNEF8-bin_6.genome.CDS.3370) | -